Pathway: Inositol phosphate metabolism - Mycobacterium tuberculosis BT2
KEGG pathway mtuu00562
Organism: Mycobacterium tuberculosis BT2 (Prokaryotes > Bacteria > Actinomycetota > Mycobacterium)
Projected from a reference pathway through KEGG orthologs, so not all of it need apply to this organism.
Class: Metabolism > Carbohydrate metabolism

[Reactions]
* 1D-myo-Inositol 3-phosphate => myo-Inositol. 1D-myo-Inositol 3-phosphate + H2O <=> myo-Inositol + Orthophosphate (R01187, EC 3.1.3.25). Catalysed by myo-inositol-1(or 4)-monophosphatase: suhB (HKBT2_2847), impA (HKBT2_1699).
* 1-Phosphatidyl-D-myo-inositol => Inositol 1-phosphate. 1-Phosphatidyl-D-myo-inositol + H2O <=> Inositol 1-phosphate + 1,2-Diacyl-sn-glycerol (R03332, EC 3.1.4.3). Catalysed by phospholipase C: plcC (HKBT2_2480), plcB (HKBT2_2481), plcA (HKBT2_2482).
* Inositol 1-phosphate => myo-Inositol. Inositol 1-phosphate + H2O <=> myo-Inositol + Orthophosphate (R01185, EC 3.1.3.25). Catalysed by myo-inositol-1(or 4)-monophosphatase: suhB, impA.
* 3-Oxopropanoate => Acetyl-CoA. 3-Oxopropanoate + CoA + NAD+ <=> Acetyl-CoA + CO2 + NADH + H+ (R00705, EC 1.2.1.18, 1.2.1.27). Catalysed by malonate-semialdehyde dehydrogenase (acetylating) / methylmalonate-semialdehyde dehydrogenase: mmsA (HKBT2_0792).
* 3-Oxopropanoate => Acetyl-CoA. 3-Oxopropanoate + CoA + NADP+ <=> Acetyl-CoA + CO2 + NADPH + H+ (R00706, EC 1.2.1.18). Catalysed by malonate-semialdehyde dehydrogenase (acetylating) / methylmalonate-semialdehyde dehydrogenase: mmsA.
* Glycerone phosphate => D-Glyceraldehyde 3-phosphate. D-Glyceraldehyde 3-phosphate <=> Glycerone phosphate (R01015, EC 5.3.1.1). Catalysed by triosephosphate isomerase (TIM): tpiA (HKBT2_1534).
* myo-Inositol 4-phosphate => myo-Inositol. myo-Inositol 4-phosphate + H2O <=> myo-Inositol + Orthophosphate (R01186, EC 3.1.3.25). Catalysed by myo-inositol-1(or 4)-monophosphatase: suhB, impA.
* D-Glucose 6-phosphate <=> 1D-myo-Inositol 3-phosphate (R07324, EC 5.5.1.4). Catalysed by myo-inositol-1-phosphate synthase: ino1 (HKBT2_0051).

[Other genes on the map]
* HKBT2_3495: putative acid phosphatase [K21302; EC 3.1.3.64]
